One subsystem of KBase model GCF_000014745.1, a genome-scale metabolic model of Maricaulis maris MCS10: 4 reactions and 3 genes.
The model file names no subsystems; reactions are grouped by the subsystem or pathway that their identifiers have in BiGG, VMH, KEGG or MetaCyc, so a group may be only a fragment of its pathway.

reaction | equation | compartment | EC | gene rule | PMID
UTP:alpha-D-glucose-1-phosphate uridylyltransferase | UTP + Glucose-1-phosphate ⇌ PPi + UDP-glucose | cytosol | 2.7.7.9 | MMAR10_RS12865 | -
D-Galacturonate aldose-ketose-isomerase | D-Galacturonate ⇌ D-Tagaturonate | cytosol | 5.3.1.12 | MMAR10_RS01200 | -
D-Mannonate:NAD+ 5-oxidoreductase | NAD + D-Mannonate ⇌ NADH + H+ + D-Fructuronate | cytosol | 1.1.1.57 | MMAR10_RS01160 | -
D-glucuronate aldose-ketose-isomerase | Glucuronate ⇌ D-Fructuronate | cytosol | 5.3.1.12 | MMAR10_RS01200 | -

Subsystem: Pentose and glucuronate interconversions